# Pyruvate metabolism - Lacticaseibacillus paracasei ATCC 334
KEGG pathway lca00620
Organism: Lacticaseibacillus paracasei ATCC 334 (Prokaryotes > Bacteria > Bacilli > Lacticaseibacillus)
Genes are placed on KEGG's reference pathway by orthology. The organism may not use every step.
Only part of this genome's gene assignments is listed here.
Class: Metabolism > Carbohydrate metabolism

## Pyruvate oxidation, pyruvate => acetyl-CoA (module M00307, complete in this genome)
(1) Pyruvate + Thiamin diphosphate => 2-(alpha-Hydroxyethyl)thiamine diphosphate. Pyruvate + Thiamin diphosphate <=> 2-(alpha-Hydroxyethyl)thiamine diphosphate + CO2 (R00014, EC 1.2.4.1). Catalysed by pyruvate dehydrogenase E1 component subunit alpha: LSEI_1305; pyruvate dehydrogenase E1 component subunit beta: LSEI_1306.
(2) 2-(alpha-Hydroxyethyl)thiamine diphosphate + Enzyme N6-(lipoyl)lysine <=> [Dihydrolipoyllysine-residue acetyltransferase] S-acetyldihydrolipoyllysine + Thiamin diphosphate (R03270, EC 1.2.4.1). Catalysed by pyruvate dehydrogenase E1 component subunit alpha: LSEI_1305; pyruvate dehydrogenase E1 component subunit beta: LSEI_1306.
(3) [Dihydrolipoyllysine-residue acetyltransferase] S-acetyldihydrolipoyllysine <=> Acetyl-CoA + Enzyme N6-(dihydrolipoyl)lysine. Acetyl-CoA + Enzyme N6-(dihydrolipoyl)lysine <=> CoA + [Dihydrolipoyllysine-residue acetyltransferase] S-acetyldihydrolipoyllysine (R02569, EC 2.3.1.12). Catalysed by pyruvate dehydrogenase E2 component (dihydrolipoyllysine-residue acetyltransferase): LSEI_1307.
  Alternative to steps 1-3: Pyruvate => Acetyl-CoA. Pyruvate + CoA + NAD+ <=> Acetyl-CoA + CO2 + NADH + H+ (R00209, EC 1.2.1.104). Catalysed by pyruvate dehydrogenase E1 component subunit alpha: LSEI_1305; pyruvate dehydrogenase E1 component subunit beta: LSEI_1306; dihydrolipoyl dehydrogenase: LSEI_1308; pyruvate dehydrogenase E2 component (dihydrolipoyllysine-residue acetyltransferase): LSEI_1307.
(4) Enzyme N6-(dihydrolipoyl)lysine <=> Enzyme N6-(lipoyl)lysine. Enzyme N6-(dihydrolipoyl)lysine + NAD+ <=> Enzyme N6-(lipoyl)lysine + NADH + H+ (R07618, EC 1.8.1.4). Catalysed by dihydrolipoyl dehydrogenase: LSEI_1308.

## Further reactions
  Pyruvate <=> Phosphoenolpyruvate. ATP + Pyruvate + Orthophosphate <=> AMP + Phosphoenolpyruvate + Diphosphate (R00206, EC 2.7.9.1). Catalysed by pyruvate, orthophosphate dikinase: LSEI_2334.
  Acetyl-CoA <=> Acetyl phosphate. Acetyl-CoA + Orthophosphate <=> CoA + Acetyl phosphate (R00230, EC 2.3.1.8). Catalysed by phosphate acetyltransferase: LSEI_0996.
  Phosphoenolpyruvate => Pyruvate. ATP + Pyruvate <=> ADP + Phosphoenolpyruvate (R00200, EC 2.7.1.40). Catalysed by pyruvate kinase: LSEI_1365.
  Pyruvate => Acetyl phosphate. Pyruvate + Orthophosphate + Oxygen <=> Acetyl phosphate + Hydrogen peroxide + CO2 (R00207, EC 1.2.3.3). Catalysed by pyruvate oxidase: LSEI_1784.
  Acetyl phosphate => Acetate. Acetyl phosphate + H2O <=> Acetate + Orthophosphate (R00317, EC 3.6.1.7). Catalysed by acylphosphatase: LSEI_1676.
  Acetyl-CoA + Formate <=> Pyruvate. Acetyl-CoA + Formate <=> CoA + Pyruvate (R00212, EC 2.3.1.54). Catalysed by formate C-acetyltransferase: LSEI_1410.
  Acetyl-CoA => Acetoacetyl-CoA. 2 Acetyl-CoA <=> CoA + Acetoacetyl-CoA (R00238, EC 2.3.1.9). Catalysed by acetyl-CoA C-acetyltransferase: LSEI_1787.
  (S)-Malate <=> Pyruvate. (S)-Malate + NAD+ <=> Pyruvate + CO2 + NADH + H+ (R00214, EC 1.1.1.38). Catalysed by malate dehydrogenase (oxaloacetate-decarboxylating): LSEI_2866.
  Pyruvate => Oxaloacetate. ATP + Pyruvate + HCO3- <=> ADP + Orthophosphate + Oxaloacetate (R00344, EC 6.4.1.1). Catalysed by pyruvate carboxylase: LSEI_1315.
  Acetyl-CoA => Malonyl-CoA. ATP + Acetyl-CoA + HCO3- <=> ADP + Orthophosphate + Malonyl-CoA (R00742, EC 6.4.1.2). Catalysed by acetyl-CoA carboxylase, biotin carboxylase subunit: LSEI_2111; acetyl-CoA carboxylase carboxyl transferase subunit alpha: LSEI_2109; acetyl-CoA carboxylase carboxyl transferase subunit beta: LSEI_2110; acetyl-CoA carboxylase biotin carboxyl carrier protein: LSEI_2113.
  Oxaloacetate <=> Phosphoenolpyruvate. ATP + Oxaloacetate <=> ADP + Phosphoenolpyruvate + CO2 (R00341, EC 4.1.1.49). Catalysed by phosphoenolpyruvate carboxykinase (ATP): LSEI_1820.
  Phosphoenolpyruvate => Pyruvate. Nucleoside triphosphate + Pyruvate <=> NDP + Phosphoenolpyruvate (R02320, EC 2.7.1.40). Catalysed by pyruvate kinase: LSEI_1365.
  Oxaloacetate => Pyruvate. Oxaloacetate + 2 Sodium cation <=> Pyruvate + CO2 + 2 Sodium cation (R12212, EC 7.2.4.2). Catalysed by oxaloacetate decarboxylase (Na+ extruding) subunit alpha: LSEI_1855; carboxybiotin decarboxylase: LSEI_1862.
  (S)-Malate <=> Fumarate. (S)-Malate <=> Fumarate + H2O (R01082, EC 4.2.1.2). Catalysed by fumarate hydratase, class II: LSEI_2410.
  (S)-Malate => (S)-Lactate. (S)-Malate <=> (S)-Lactate + CO2 (R11074, EC 4.1.1.101). Catalysed by malolactic enzyme: LSEI_0740.
  (S)-Lactate <=> Pyruvate. (S)-Lactate + NAD+ <=> Pyruvate + NADH + H+ (R00703, EC 1.1.1.27). Catalysed by L-lactate dehydrogenase: LSEI_0634, LSEI_2549, LSEI_2607.
  Acetaldehyde <=> Acetyl-CoA. Acetaldehyde + CoA + NAD+ <=> Acetyl-CoA + NADH + H+ (R00228, EC 1.2.1.10). Catalysed by acetaldehyde dehydrogenase / alcohol dehydrogenase: LSEI_0775.
  Ethanol <=> Acetaldehyde. Ethanol + NAD+ <=> Acetaldehyde + NADH + H+ (R00754, EC 1.1.1.1). Catalysed by acetaldehyde dehydrogenase / alcohol dehydrogenase: LSEI_0775.
  Methylglyoxal => Pyruvate. Methylglyoxal + NAD+ + H2O <=> Pyruvate + NADH + H+ (R00203, EC 1.2.1.22). Catalysed by lactaldehyde dehydrogenase / glycolaldehyde dehydrogenase: LSEI_2424.
  (S)-Lactaldehyde => (S)-Lactate. (S)-Lactaldehyde + NAD+ + H2O <=> (S)-Lactate + NADH + H+ (R01446, EC 1.2.1.22). Catalysed by lactaldehyde dehydrogenase / glycolaldehyde dehydrogenase: LSEI_2424.

## Modules complete in this genome
  Phosphate acetyltransferase-acetate kinase pathway, acetyl-CoA => acetate (M00579)
  Pyruvate oxidation, pyruvate => acetyl-CoA (M00307)
